De Novo Triacylglycerol Biosynthesis TG(i-19:0/i-20:0/20:0) (SMP0039740, PW040644)

Organism: Homo sapiens
Category: Metabolic

Summary:
A triglyceride (TG, triacylglycerol, TAG, or triacylglyceride) is an ester derived from glycerol and three fatty acids. Triglycerides are the main constituents of body fat in humans and other animals, as well as vegetable fat. They are also present in the blood to enable the bidirectional transference of adipose fat and blood glucose from the liver, and are a major component of human skin oils. (Wikipedia) De novo biosynthesis of triglycerides is also known as the phosphatidic acid pathway, and it is mainly associated with the liver and adipose tissue. All membrane-localized enzymes are coloured dark green in the image. First, dihydroxyacetone phosphate (or glycerone phosphate) from glycolysis is used by the cytosolic enzyme glycerol-3-phosphate dehydrogenase [NAD(+)] to synthesize sn-glycerol 3-phosphate. Second, the mitochondrial outer membrane enzyme glycerol-3-phosphate acyltransferase esterifies an acyl-group to the sn-1 position of sn-glycerol 3-phosphate to form 1-acyl-sn-glycerol 3-phosphate (lysophosphatidic acid or LPA). The next three steps are localized to the endoplasmic reticulum membrane. The enzyme 1-acyl-sn-glycerol-3-phosphate acyltransferase converts LPA into phosphatidic acid (1,2-diacyl-sn-glycerol 3-phosphate) by esterifying an acyl-group to the sn-2 position of the glycerol backbone. Next, magnesium-dependent phosphatidate phosphatase catalyzes the conversion of phosphatidic acid into diacylglycerol. Last, the enzyme diacylglycerol O-acyltransferase synthesizes triacylglycerol from diacylglycerol and a fatty acyl-CoA.

Proteins:
Glycerol-3-phosphate acyltransferase 1, mitochondrial (GPAM, Q9HCL2); Glycerol-3-phosphate dehydrogenase [NAD(+)], cytoplasmic (GPD1, P21695); 1-acyl-sn-glycerol-3-phosphate acyltransferase alpha (AGPAT1, Q99943); Diacylglycerol O-acyltransferase 1 (DGAT1, O75907); Phosphatidate phosphatase LPIN1 (LPIN1, Q14693)

Metabolites:
Coenzyme A; DG(i-19:0/i-20:0/0:0); Dihydroxyacetone phosphate; Eicosanoyl-CoA; Glycerol 3-phosphate; Hydrogen Ion; Isoeicosanoyl-CoA; Isononadecanoyl-CoA; LPA(i-19:0/0:0); NAD; NADH; PA(i-19:0/i-20:0); Phosphate; TG(i-19:0/i-20:0/20:0); Water

Reactions and transport:
1. NADH + Dihydroxyacetone phosphate + Hydrogen Ion => NAD + Glycerol 3-phosphate; catalysed by Glycerol-3-phosphate dehydrogenase [NAD(+)], cytoplasmic (GPD1)
2. Isononadecanoyl-CoA + Glycerol 3-phosphate => Coenzyme A + LPA(i-19:0/0:0); catalysed by Glycerol-3-phosphate acyltransferase 1, mitochondrial (GPAM)
3. LPA(i-19:0/0:0) + Isoeicosanoyl-CoA => Coenzyme A + PA(i-19:0/i-20:0); catalysed by 1-acyl-sn-glycerol-3-phosphate acyltransferase alpha (AGPAT1)
4. PA(i-19:0/i-20:0) + Water => DG(i-19:0/i-20:0/0:0) + Phosphate; catalysed by Phosphatidate phosphatase LPIN1 (LPIN1)
5. Eicosanoyl-CoA + DG(i-19:0/i-20:0/0:0) => Coenzyme A + TG(i-19:0/i-20:0/20:0); catalysed by Diacylglycerol O-acyltransferase 1 (DGAT1)

Linked pathways:
Glycolysis via Dihydroxyacetone phosphate

References:
PMID 18238778, PMID 21873652, PMID 16214399, PMID 8944226, PMID 24549054, PMID 7772607, PMID 14702039, PMID 17974005